One subsystem of output_orthofinder_from_LF82 (PaulineGHG/aucomana), a genome-scale metabolic model of an organism or community that the file does not name: 4 reactions and 5 genes.

reaction | equation | compartment | EC | gene rule | PMID
enolase | 2-phospho-D-glycerate <-> H2O + phosphoenolpyruvate | cytosol | - | ECIAI1_2887 | -
Pyruvate kinase II | H+ + phosphoenolpyruvate + ADP -> pyruvate + ATP | cytosol | - | (ECIAI1_1927) or (ECIAI1_1728) | -
phosphoglycerate mutase gpmB | 2-phospho-D-glycerate <-> 3-phospho-D-glycerate | cytosol | - | ECIAI1_4620 | -
Phosphoglycerate kinase | 3-phospho-D-glycerate + ATP <-> 3-phospho-D-glyceroyl phosphate + ADP | cytosol | - | ECIAI1_3046 | -

Subsystem: 1-butanol autotrophic biosynthesis (engineered)